A KEGG organism pathway
Organism: Hydrogenovibrio marinus (Prokaryotes > Bacteria > other Gammaproteobacteria > Hydrogenovibrio) (part 2 of 2)
The steps and any description are KEGG's general ones. This genome's genes are matched to them by orthology.

Further reactions:
cis-Aconitate <=> Isocitrate. Isocitrate <=> cis-Aconitate + H2O (R01900, EC 4.2.1.3). Catalysed by aconitate hydratase 2 / 2-methylisocitrate dehydratase: acnB.
L-Serine <=> O-Acetyl-L-serine. L-Serine + Acetyl-CoA <=> O-Acetyl-L-serine + CoA (R00586, EC 2.3.1.30). Catalysed by serine O-acetyltransferase: cysE (HVMH_0755).
dTDP-4-dehydro-beta-L-rhamnose <=> dTDP-L-rhamnose. dTDP-L-rhamnose + NADP+ <=> dTDP-4-dehydro-beta-L-rhamnose + NADPH + H+ (R02777, EC 1.1.1.133). Catalysed by dTDP-4-dehydrorhamnose reductase: HVMH_0599.
Chorismate <=> Prephenate (R01715, EC 5.4.99.5). Catalysed by chorismate mutase / prephenate dehydratase: HVMH_1202.
Prephenate <=> Phenylpyruvate. Prephenate <=> Phenylpyruvate + H2O + CO2 (R01373, EC 4.2.1.51). Catalysed by chorismate mutase / prephenate dehydratase: HVMH_1202.
Phenylpyruvate <=> L-Phenylalanine. L-Phenylalanine + 2-Oxoglutarate <=> Phenylpyruvate + L-Glutamate (R00694, EC 2.6.1.1, 2.6.1.9). Catalysed by aspartate aminotransferase: aspC (HVMH_0494); histidinol-phosphate aminotransferase: hisC, hisC2.
L-Arogenate <=> L-Phenylalanine. L-Arogenate <=> L-Phenylalanine + H2O + CO2 (R00691, EC 4.2.1.51). Catalysed by chorismate mutase / prephenate dehydratase: HVMH_1202.
L-Glutamate + L-Cysteine => gamma-L-Glutamyl-L-cysteine. ATP + L-Glutamate + L-Cysteine <=> ADP + Orthophosphate + gamma-L-Glutamyl-L-cysteine (R00894, EC 6.3.2.2). Catalysed by glutamate---cysteine ligase: HVMH_0436.
trans,trans-Farnesyl diphosphate <=> di-trans,poly-cis-Undecaprenyl diphosphate. trans,trans-Farnesyl diphosphate + 8 Isopentenyl diphosphate <=> di-trans,poly-cis-Undecaprenyl diphosphate + 8 Diphosphate (R06447, EC 2.5.1.31). Catalysed by undecaprenyl diphosphate synthase: uppS (HVMH_1284).
trans,trans-Farnesyl diphosphate <=> all-trans-Octaprenyl diphosphate. trans,trans-Farnesyl diphosphate + 5 Isopentenyl diphosphate <=> all-trans-Octaprenyl diphosphate + 5 Diphosphate (R09248, EC 2.5.1.90). Catalysed by octaprenyl-diphosphate synthase: ispB (HVMH_0370).
S-Farnesyl protein <=> Protein C-terminal S-farnesyl-L-cysteine. S-Farnesyl protein + H2O <=> Protein C-terminal S-farnesyl-L-cysteine + Peptide (R09845, EC 3.4.24.84). Catalysed by STE24 endopeptidase: HVMH_1666.
Acyl-carrier protein + Malonyl-CoA <=> Malonyl-[acyl-carrier protein]. Malonyl-CoA + Acyl-carrier protein <=> CoA + Malonyl-[acyl-carrier protein] (R01626, EC 2.3.1.39). Catalysed by [acyl-carrier-protein] S-malonyltransferase: HVMH_1630.
Acetyl-CoA <=> Malonyl-CoA. ATP + Acetyl-CoA + HCO3- <=> ADP + Orthophosphate + Malonyl-CoA (R00742, EC 6.4.1.2). Catalysed by acetyl-CoA carboxylase, biotin carboxylase subunit: HVMH_1942; acetyl-CoA carboxylase carboxyl transferase subunit alpha: accA (HVMH_1267); acetyl-CoA carboxylase carboxyl transferase subunit beta: accD (HVMH_1587); acetyl-CoA carboxylase biotin carboxyl carrier protein: HVMH_1941.
Acetate <=> Acetyl-CoA. ATP + Acetate + CoA <=> AMP + Diphosphate + Acetyl-CoA (R00235, EC 6.2.1.1). Catalysed by acetyl-CoA synthetase: acsA (HVMH_1127).
Malonyl-CoA <=> Dodecanoyl-[acyl-carrier protein]. Malonyl-CoA + Acetyl-CoA <=> Dodecanoyl-[acyl-carrier protein] (R11671). Catalysed by 3-oxoacyl-[acyl-carrier protein] reductase: fabG (HVMH_1629); enoyl-[acyl-carrier protein] reductase I: fabI (HVMH_1187); [acyl-carrier-protein] S-malonyltransferase: HVMH_1630.
L-Aspartate <=> Oxaloacetate. L-Aspartate + 2-Oxoglutarate <=> Oxaloacetate + L-Glutamate (R00355, EC 2.6.1.1). Catalysed by aspartate aminotransferase: aspC.
Pyruvate <=> Phosphoenolpyruvate. ATP + Pyruvate + H2O <=> AMP + Phosphoenolpyruvate + Orthophosphate (R00199, EC 2.7.9.2). Catalysed by pyruvate, water dikinase: ppsA (HVMH_1193).
Pyruvate <=> Phosphoenolpyruvate. ATP + Pyruvate <=> ADP + Phosphoenolpyruvate (R00200, EC 2.7.1.40). Catalysed by pyruvate kinase: pykA (HVMH_0299).
Pyruvate <=> Acetyl-CoA. Pyruvate + CoA + NAD+ <=> Acetyl-CoA + CO2 + NADH + H+ (R00209, EC 1.2.1.104). Catalysed by pyruvate dehydrogenase E1 component: aceE (HVMH_1392); dihydrolipoyl dehydrogenase: lpdA, HVMH_1613; pyruvate dehydrogenase E2 component (dihydrolipoyllysine-residue acetyltransferase): HVMH_1391.
L-Tyrosine <=> 3-(4-Hydroxyphenyl)pyruvate. L-Tyrosine + 2-Oxoglutarate <=> 3-(4-Hydroxyphenyl)pyruvate + L-Glutamate (R00734, EC 2.6.1.1, 2.6.1.9). Catalysed by aspartate aminotransferase: aspC; histidinol-phosphate aminotransferase: hisC, hisC2.
Dimethylallyl diphosphate <=> tRNA containing 6-isopentenyladenosine. Dimethylallyl diphosphate + tRNA adenine <=> Diphosphate + tRNA containing 6-isopentenyladenosine (R01122, EC 2.5.1.75). Catalysed by tRNA dimethylallyltransferase: miaA (HVMH_1103).
2-Oxoglutarate <=> Succinyl-CoA. 2-Oxoglutarate + CoA + NAD+ <=> Succinyl-CoA + CO2 + NADH + H+ (R08549, EC 1.2.1.105). Catalysed by dihydrolipoyl dehydrogenase: lpdA, HVMH_1613.
L-Glutamate <=> 2-Oxoglutarate. 2 L-Glutamate + NADP+ <=> L-Glutamine + 2-Oxoglutarate + NADPH + H+ (R00114, EC 1.4.1.13). Catalysed by glutamate synthase (NADPH) large chain: gltB (HVMH_2090); glutamate synthase (NADPH) small chain: gltD (HVMH_2091).
L-Glutamate <=> L-Glutamyl 5-phosphate. ATP + L-Glutamate <=> ADP + L-Glutamyl 5-phosphate (R00239, EC 2.7.2.11). Catalysed by glutamate 5-kinase: proB (HVMH_0374).
L-Glutamate <=> N-Acetyl-L-glutamate. Acetyl-CoA + L-Glutamate <=> CoA + N-Acetyl-L-glutamate (R00259, EC 2.3.1.1). Catalysed by glutamate N-acetyltransferase / amino-acid N-acetyltransferase: argJ (HVMH_0727); amino-acid N-acetyltransferase: argA (HVMH_0736).
N-Acetyl-L-glutamate <=> N-Acetyl-L-glutamate 5-phosphate. ATP + N-Acetyl-L-glutamate <=> ADP + N-Acetyl-L-glutamate 5-phosphate (R02649, EC 2.7.2.8). Catalysed by acetylglutamate kinase: argB (HVMH_2019).
L-Glutamate + L-Aspartate 4-semialdehyde <=> 2-Oxoglutarate + L-2,4-Diaminobutanoate (R06977, EC 2.6.1.76). Catalysed by diaminobutyrate-2-oxoglutarate transaminase: ectB (HVMH_0176).
Uroporphyrinogen I <=> Coproporphyrinogen I. Uroporphyrinogen I <=> Coproporphyrinogen I + 4 CO2 (R04972, EC 4.1.1.37). Catalysed by uroporphyrinogen decarboxylase: hemE.
Heme <=> Biliverdin-IX-delta. Heme + 3 Reduced acceptor + 3 Oxygen <=> Biliverdin-IX-delta + CO + Fe2+ + 3 Acceptor + 3 H2O (R11816, EC 1.14.99.58). Catalysed by heme oxygenase (biliverdin-IX-beta and delta-forming): HVMH_0236.
3-Phospho-D-glycerate <=> 3-Phospho-D-glyceroyl phosphate. ATP + 3-Phospho-D-glycerate <=> ADP + 3-Phospho-D-glyceroyl phosphate (R01512, EC 2.7.2.3). Catalysed by phosphoglycerate kinase: pgk (HVMH_0298).
L-Serine <=> Pyruvate. L-Serine <=> Pyruvate + Ammonia (R00220, EC 4.3.1.19). Catalysed by threonine dehydratase: ilvA1 (HVMH_1769).
L-Serine <=> O-Phospho-L-serine. O-Phospho-L-serine + H2O <=> L-Serine + Orthophosphate (R00582, EC 3.1.3.3). Catalysed by phosphoserine phosphatase: HVMH_1836.
O-Phospho-L-serine <=> 3-Phosphonooxypyruvate. O-Phospho-L-serine + 2-Oxoglutarate <=> 3-Phosphonooxypyruvate + L-Glutamate (R04173, EC 2.6.1.52). Catalysed by phosphoserine aminotransferase: serC_1 (HVMH_0648), serC_2 (HVMH_1201).
L-Cystathionine <=> L-Homocysteine. L-Cystathionine + H2O <=> L-Homocysteine + Ammonia + Pyruvate (R01286, EC 4.4.1.13). Catalysed by cysteine-S-conjugate beta-lyase: HVMH_1692.
L-Homocysteine <=> L-Methionine. 5-Methyltetrahydrofolate + L-Homocysteine <=> Tetrahydrofolate + L-Methionine (R00946, EC 2.1.1.13). Catalysed by 5-methyltetrahydrofolate--homocysteine methyltransferase: metH (HVMH_0226).
2-(2'-Methylthio)ethylmalic acid <=> 3-(2'-Methylthio)ethylmalic acid (R08620, EC 4.2.1.170). Catalysed by 3-isopropylmalate/(R)-2-methylmalate dehydratase large subunit: leuC.
2-Oxo-5-methylthiopentanoic acid <=> Homomethionine. 2-Oxo-5-methylthiopentanoic acid + L-Amino acid <=> Homomethionine + 2-Oxo acid (R08622, EC 2.6.1.-). Catalysed by branched-chain amino acid aminotransferase: ilvE_1, ilvE_2.
L-Homocysteine <=> L-Methionine. 5-Methyltetrahydropteroyltri-L-glutamate + L-Homocysteine <=> Tetrahydropteroyltri-L-glutamate + L-Methionine (R04405, EC 2.1.1.14). Catalysed by 5-methyltetrahydropteroyltriglutamate--homocysteine methyltransferase: metE (HVMH_2147).
D-Glycerate <=> 2-Phospho-D-glycerate. D-Glycerate + ATP <=> 2-Phospho-D-glycerate + ADP (R08572, EC 2.7.1.165). Catalysed by glycerate 2-kinase: HVMH_1039.
2-Phospho-D-glycerate <=> Phosphoenolpyruvate. 2-Phospho-D-glycerate <=> Phosphoenolpyruvate + H2O (R00658, EC 4.2.1.11). Catalysed by enolase 1/2/3: eno (HVMH_1263).
2-Phospho-D-glycerate <=> 3-Phospho-D-glycerate (R01518, EC 5.4.2.11, 5.4.2.12). Catalysed by 2,3-bisphosphoglycerate-dependent phosphoglycerate mutase: gpmA (HVMH_2146); 2,3-bisphosphoglycerate-independent phosphoglycerate mutase: gpmI (HVMH_2089).
Ammonia <=> L-Glutamine. L-Glutamine + H2O <=> L-Glutamate + Ammonia (R00256, EC 6.3.5.5). Catalysed by carbamoyl-phosphate synthase large subunit: carB; carbamoyl-phosphate synthase small subunit: carA.
L-Proline <=> (S)-1-Pyrroline-5-carboxylate. L-Proline + NAD+ <=> (S)-1-Pyrroline-5-carboxylate + NADH + H+ (R01248, EC 1.5.1.2). Catalysed by pyrroline-5-carboxylate reductase: proC (HVMH_0422).
L-Proline <=> (S)-1-Pyrroline-5-carboxylate. L-Proline + NADP+ <=> (S)-1-Pyrroline-5-carboxylate + NADPH + H+ (R01251, EC 1.5.1.2). Catalysed by pyrroline-5-carboxylate reductase: proC.
CDP-diacylglycerol <=> Phosphatidylserine. CDP-diacylglycerol + L-Serine <=> CMP + Phosphatidylserine (R01800, EC 2.7.8.8). Catalysed by CDP-diacylglycerol---serine O-phosphatidyltransferase: pssA (HVMH_0749).
Phosphatidylserine <=> Phosphatidylethanolamine. Phosphatidylserine <=> Phosphatidylethanolamine + CO2 (R02055, EC 4.1.1.65). Catalysed by phosphatidylserine decarboxylase: psd (HVMH_0965).
Phosphatidate <=> CDP-diacylglycerol. CTP + Phosphatidate <=> Diphosphate + CDP-diacylglycerol (R01799, EC 2.7.7.41). Catalysed by phosphatidate cytidylyltransferase: cdsA (HVMH_1283).
Phosphatidate <=> 1-Acyl-sn-glycerol 3-phosphate. Phosphatidate + CoA <=> 1-Acyl-sn-glycerol 3-phosphate + Acyl-CoA (R02241, EC 2.3.1.51). Catalysed by 1-acyl-sn-glycerol-3-phosphate acyltransferase: HVMH_0386.
1,2-Diacyl-sn-glycerol <=> Phosphatidate. ATP + 1,2-Diacyl-sn-glycerol <=> ADP + Phosphatidate (R02240, EC 2.7.1.107). Catalysed by diacylglycerol kinase (ATP): dgkA (HVMH_1745).
ADP <=> ATP. ATP + NDP <=> ADP + Nucleoside triphosphate (R00331, EC 2.7.4.6). Catalysed by nucleoside-diphosphate kinase: ndk (HVMH_0758).
L-Glutamate 5-semialdehyde <=> L-Glutamyl 5-phosphate. L-Glutamate 5-semialdehyde + Orthophosphate + NADP+ <=> L-Glutamyl 5-phosphate + NADPH + H+ (R03313, EC 1.2.1.41). Catalysed by glutamate-5-semialdehyde dehydrogenase: proA (HVMH_1907).
N-Acetyl-L-glutamate 5-semialdehyde <=> N-Acetyl-L-glutamate 5-phosphate. N-Acetyl-L-glutamate 5-semialdehyde + Orthophosphate + NADP+ <=> N-Acetyl-L-glutamate 5-phosphate + NADPH + H+ (R03443, EC 1.2.1.38). Catalysed by N-acetyl-gamma-glutamyl-phosphate reductase: argC (HVMH_0377).
L-Ornithine <=> Putrescine. L-Ornithine <=> Putrescine + CO2 (R00670, EC 4.1.1.17). Catalysed by ornithine decarboxylase: HVMH_0314.
S-Adenosylmethioninamine + Putrescine <=> Spermidine. S-Adenosylmethioninamine + Putrescine <=> 5'-Methylthioadenosine + Spermidine (R01920, EC 2.5.1.16). Catalysed by spermidine synthase: speE (HVMH_0313), HVMH_0488.
sn-Glycerol 3-phosphate <=> Glycerone phosphate. sn-Glycerol 3-phosphate + NAD+ <=> Glycerone phosphate + NADH + H+ (R00842, EC 1.1.1.94). Catalysed by glycerol-3-phosphate dehydrogenase (NAD(P)+): gpsA (HVMH_2085).
sn-Glycerol 3-phosphate <=> Glycerone phosphate. sn-Glycerol 3-phosphate + NADP+ <=> Glycerone phosphate + NADPH + H+ (R00844, EC 1.1.1.94). Catalysed by glycerol-3-phosphate dehydrogenase (NAD(P)+): gpsA.
sn-Glycerol 3-phosphate <=> 1-Acyl-sn-glycerol 3-phosphate. Acyl phosphate + sn-Glycerol 3-phosphate <=> 1-Acyl-sn-glycerol 3-phosphate + Orthophosphate (R12241, EC 2.3.1.275). Catalysed by acyl phosphate:glycerol-3-phosphate acyltransferase: plsY (HVMH_0449).
D-Ribulose 5-phosphate <=> D-Xylulose 5-phosphate (R01529, EC 5.1.3.1). Catalysed by ribulose-phosphate 3-epimerase: rpe (HVMH_0305).
2-Polyprenyl-6-methoxyphenol <=> 2-Polyprenyl-6-methoxy-1,4-benzoquinone. 2-Polyprenyl-6-methoxyphenol + Oxygen <=> 2-Polyprenyl-6-methoxy-1,4-benzoquinone + H2O (R08773, EC 1.14.13.-). Catalysed by 2-octaprenyl-6-methoxyphenol hydroxylase: HVMH_0771.
2-Polyprenyl-6-methoxy-1,4-benzoquinone <=> 2-Polyprenyl-3-methyl-6-methoxy-1,4-benzoquinone. 2-Polyprenyl-6-methoxy-1,4-benzoquinone + S-Adenosyl-L-methionine <=> 2-Polyprenyl-3-methyl-6-methoxy-1,4-benzoquinone + S-Adenosyl-L-homocysteine (R08774). Catalysed by demethylmenaquinone methyltransferase / 2-methoxy-6-polyprenyl-1,4-benzoquinol methylase: ubiE.
D-Fructose 6-phosphate <=> D-Fructose 1,6-bisphosphate. ATP + D-Fructose 6-phosphate <=> ADP + D-Fructose 1,6-bisphosphate (R00756, EC 2.7.1.11). Catalysed by ATP-dependent phosphofructokinase / diphosphate-dependent phosphofructokinase: pfkA (HVMH_1781).
D-Fructose 1,6-bisphosphate <=> Glycerone phosphate + D-Glyceraldehyde 3-phosphate (R01068, EC 4.1.2.13). Catalysed by fructose-bisphosphate aldolase, class II: fba (HVMH_0300).
D-Glyceraldehyde 3-phosphate <=> Glycerone phosphate (R01015, EC 5.3.1.1). Catalysed by triosephosphate isomerase (TIM): tpiA (HVMH_1577).
D-Glyceraldehyde 3-phosphate <=> 3-Phospho-D-glyceroyl phosphate. D-Glyceraldehyde 3-phosphate + Orthophosphate + NAD+ <=> 3-Phospho-D-glyceroyl phosphate + NADH + H+ (R01061, EC 1.2.1.12). Catalysed by glyceraldehyde 3-phosphate dehydrogenase (phosphorylating): gap (HVMH_0297).
D-Glyceraldehyde 3-phosphate + D-Fructose 6-phosphate <=> D-Erythrose 4-phosphate + D-Xylulose 5-phosphate. D-Fructose 6-phosphate + D-Glyceraldehyde 3-phosphate <=> D-Erythrose 4-phosphate + D-Xylulose 5-phosphate (R01067, EC 2.2.1.1). Catalysed by transketolase: tkt1 (HVMH_0296).
D-Glyceraldehyde 3-phosphate + Sedoheptulose 7-phosphate <=> D-Xylulose 5-phosphate + D-Ribose 5-phosphate. Sedoheptulose 7-phosphate + D-Glyceraldehyde 3-phosphate <=> D-Ribose 5-phosphate + D-Xylulose 5-phosphate (R01641, EC 2.2.1.1). Catalysed by transketolase: tkt1.
D-Ribose 5-phosphate <=> 5-Phospho-alpha-D-ribose 1-diphosphate. ATP + D-Ribose 5-phosphate <=> AMP + 5-Phospho-alpha-D-ribose 1-diphosphate (R01049, EC 2.7.6.1). Catalysed by ribose-phosphate pyrophosphokinase: prs (HVMH_0405).
D-Ribose 5-phosphate <=> D-Ribulose 5-phosphate (R01056, EC 5.3.1.6). Catalysed by ribose 5-phosphate isomerase A: rpiA (HVMH_1774).
D-Fructose 6-phosphate <=> D-Fructose 1,6-bisphosphate. D-Fructose 1,6-bisphosphate + H2O <=> D-Fructose 6-phosphate + Orthophosphate (R00762, EC 3.1.3.11). Catalysed by fructose-1,6-bisphosphatase I: fbp (HVMH_1617).
D-Fructose 6-phosphate <=> D-Fructose 1,6-bisphosphate. Diphosphate + D-Fructose 6-phosphate <=> Orthophosphate + D-Fructose 1,6-bisphosphate (R00764, EC 2.7.1.90). Catalysed by ATP-dependent phosphofructokinase / diphosphate-dependent phosphofructokinase: pfkA.
2-Oxoadipate <=> Glutaryl-CoA. 2-Oxoadipate + CoA + NAD+ <=> Glutaryl-CoA + CO2 + NADH + H+ (R01933, EC 1.2.1.-). Catalysed by dihydrolipoyl dehydrogenase: lpdA, HVMH_1613.
Indole <=> L-Tryptophan. L-Serine + Indole <=> L-Tryptophan + H2O (R00674, EC 4.2.1.20). Catalysed by tryptophan synthase alpha chain: trpA; tryptophan synthase beta chain: trpB_1, trpB_2.
S-Adenosyl-L-methionine <=> S-Adenosylmethioninamine. S-Adenosyl-L-methionine + H+ <=> S-Adenosylmethioninamine + CO2 (R00178, EC 4.1.1.50). Catalysed by S-adenosylmethionine decarboxylase: speH (HVMH_0312).
Urea <=> Urea-1-carboxylate. ATP + Urea + HCO3- <=> ADP + Orthophosphate + Urea-1-carboxylate (R00774, EC 6.3.4.6). Catalysed by urea/guanidine carboxylase: HVMH_0654.
Urea-1-carboxylate <=> CO2. Urea-1-carboxylate + H2O <=> 2 CO2 + 2 Ammonia (R00005, EC 3.5.1.54). Catalysed by allophanate hydrolase: HVMH_0655.
Prephenate <=> 3-(4-Hydroxyphenyl)pyruvate. Prephenate + NAD+ <=> 3-(4-Hydroxyphenyl)pyruvate + CO2 + NADH + H+ (R01728, EC 1.3.1.12). Catalysed by prephenate dehydrogenase: HVMH_1204.
Isocitrate <=> Oxalosuccinate. Isocitrate + NADP+ <=> Oxalosuccinate + NADPH + H+ (R01899, EC 1.1.1.42). Catalysed by isocitrate dehydrogenase: HVMH_1117.
Oxalosuccinate <=> 2-Oxoglutarate. Oxalosuccinate <=> 2-Oxoglutarate + CO2 (R00268, EC 1.1.1.42). Catalysed by isocitrate dehydrogenase: HVMH_1117.
(S)-Malate <=> Oxaloacetate. (S)-Malate + Quinone <=> Oxaloacetate + Hydroquinone (R00361, EC 1.1.5.4). Catalysed by malate dehydrogenase (quinone): mqo (HVMH_1998).
(S)-Malate <=> Fumarate. (S)-Malate <=> Fumarate + H2O (R01082, EC 4.2.1.2). Catalysed by fumarate hydratase, class II: fumC-2 (HVMH_1440).
D-Glucose 1-phosphate <=> alpha-D-Glucose 6-phosphate (R00959, EC 5.4.2.2). Catalysed by phosphoglucomutase: pgm (HVMH_2189); phosphomannomutase / phosphoglucomutase: HVMH_2033.
alpha-D-Glucose 6-phosphate <=> beta-D-Glucose 6-phosphate (R02739, EC 5.1.3.15, 5.3.1.9). Catalysed by glucose-6-phosphate 1-epimerase: HVMH_2247; glucose-6-phosphate isomerase: pgi (HVMH_0747).
beta-D-Glucose 6-phosphate <=> D-Glucono-1,5-lactone 6-phosphate. beta-D-Glucose 6-phosphate + NADP+ <=> D-Glucono-1,5-lactone 6-phosphate + NADPH + H+ (R02736, EC 1.1.1.363, 1.1.1.49). Catalysed by glucose-6-phosphate 1-dehydrogenase: zwf (HVMH_1223).
D-Glucono-1,5-lactone 6-phosphate <=> 6-Phospho-D-gluconate. D-Glucono-1,5-lactone 6-phosphate + H2O <=> 6-Phospho-D-gluconate (R02035, EC 3.1.1.31). Catalysed by 6-phosphogluconolactonase: nagB (HVMH_1222).
6-Phospho-D-gluconate <=> D-Ribulose 5-phosphate. 6-Phospho-D-gluconate + NADP+ <=> D-Ribulose 5-phosphate + CO2 + NADPH + H+ (R01528, EC 1.1.1.44). Catalysed by 6-phosphogluconate dehydrogenase: HVMH_1224.
6-Phospho-D-gluconate <=> D-Ribulose 5-phosphate. 6-Phospho-D-gluconate + NAD+ <=> D-Ribulose 5-phosphate + CO2 + NADH + H+ (R10221, EC 1.1.1.343). Catalysed by 6-phosphogluconate dehydrogenase: HVMH_1224.
beta-D-Glucose 6-phosphate <=> D-Glucono-1,5-lactone 6-phosphate. beta-D-Glucose 6-phosphate + NAD+ <=> D-Glucono-1,5-lactone 6-phosphate + NADH + H+ (R10907, EC 1.1.1.363). Catalysed by glucose-6-phosphate 1-dehydrogenase: zwf.
alpha-D-Glucose 6-phosphate <=> beta-D-Fructose 6-phosphate (R02740, EC 5.3.1.9). Catalysed by glucose-6-phosphate isomerase: pgi.
alpha-D-Glucose 6-phosphate <=> D-Fructose 6-phosphate (R13199, EC 5.3.1.9). Catalysed by glucose-6-phosphate isomerase: pgi.
D-Glucose 1-phosphate <=> D-Glucose 6-phosphate (R08639, EC 5.4.2.2). Catalysed by phosphoglucomutase: pgm; phosphomannomutase / phosphoglucomutase: HVMH_2033.
D-Glucose 6-phosphate <=> D-Glucose. ATP + D-Glucose <=> ADP + D-Glucose 6-phosphate (R00299, EC 2.7.1.2). Catalysed by glucokinase: glk (HVMH_1339).
D-Glucose 6-phosphate <=> D-Fructose 6-phosphate (R00771, EC 5.3.1.9). Catalysed by glucose-6-phosphate isomerase: pgi.
1D-myo-Inositol 3-phosphate <=> myo-Inositol. 1D-myo-Inositol 3-phosphate + H2O <=> myo-Inositol + Orthophosphate (R01187, EC 3.1.3.25). Catalysed by myo-inositol-1(or 4)-monophosphatase: suhB (HVMH_0753), HVMH_1398.
Starch <=> D-Glucose 1-phosphate. Starch + Orthophosphate <=> Amylose + D-Glucose 1-phosphate (R02111, EC 2.4.1.1). Catalysed by glycogen phosphorylase: glgP (HVMH_1333); 4-alpha-glucanotransferase: HVMH_1336.
L-Homoserine <=> O-Succinyl-L-homoserine. Succinyl-CoA + L-Homoserine <=> CoA + O-Succinyl-L-homoserine (R01777, EC 2.3.1.46). Catalysed by homoserine O-acetyltransferase/O-succinyltransferase: metX (HVMH_0420).
Succinate <=> Succinyl-CoA. ATP + Succinate + CoA <=> ADP + Orthophosphate + Succinyl-CoA (R00405, EC 6.2.1.5). Catalysed by succinyl-CoA synthetase alpha subunit: sucD (HVMH_0971); succinyl-CoA synthetase beta subunit: sucC (HVMH_0970).
Succinate <=> Fumarate. Quinone + Succinate <=> Hydroquinone + Fumarate (R02164, EC 1.3.5.1). Catalysed by succinate dehydrogenase flavoprotein subunit: sdhA (HVMH_2202); succinate dehydrogenase iron-sulfur subunit: sdhB (HVMH_2201); succinate dehydrogenase cytochrome b subunit: sdhC (HVMH_2204); succinate dehydrogenase membrane anchor subunit: HVMH_2203.
L-Threonine <=> 2-Oxobutanoate. L-Threonine <=> 2-Oxobutanoate + Ammonia (R00996, EC 4.3.1.19). Catalysed by threonine dehydratase: ilvA1.
Penicillin <=> Penicilloic acid. Penicillin + H2O <=> Penicilloic acid (R06363, EC 3.5.2.6). Catalysed by beta-lactamase class A: blaA (HVMH_1041).
Fe-coproporphyrin III <=> Coproporphyrin III. Fe-coproporphyrin III + 2 H+ <=> Coproporphyrin III + Fe2+ (R11329, EC 4.99.1.9). Catalysed by protoporphyrin/coproporphyrin ferrochelatase: hemH2.
Aminofructose 6-phosphate <=> Iminoerythrose 4-phosphate. Aminofructose 6-phosphate + D-Ribose 5-phosphate <=> Iminoerythrose 4-phosphate + Sedoheptulose 7-phosphate (R06590, EC 2.2.1.1). Catalysed by transketolase: tkt1.
AMP <=> ADP. ATP + AMP <=> 2 ADP (R00127, EC 2.7.4.3). Catalysed by adenylate kinase: adk (HVMH_2237).
IMP <=> 1-(5'-Phosphoribosyl)-5-formamido-4-imidazolecarboxamide. IMP + H2O <=> 1-(5'-Phosphoribosyl)-5-formamido-4-imidazolecarboxamide (R01127, EC 3.5.4.10). Catalysed by phosphoribosylaminoimidazolecarboxamide formyltransferase / IMP cyclohydrolase: purH (HVMH_1946).
IMP <=> Xanthosine 5'-phosphate. IMP + NAD+ + H2O <=> Xanthosine 5'-phosphate + NADH + H+ (R01130, EC 1.1.1.205). Catalysed by IMP dehydrogenase: guaB (HVMH_1833).
Xanthosine 5'-phosphate <=> Xanthosine. Xanthosine 5'-phosphate + H2O <=> Xanthosine + Orthophosphate (R02719, EC 3.1.3.5). Catalysed by 5'/3'-nucleotidase: surE (HVMH_1260).
Xanthosine <=> Xanthine. Xanthosine + Orthophosphate <=> Xanthine + alpha-D-Ribose 1-phosphate (R02297, EC 2.4.2.1). Catalysed by purine/pyrimidine-nucleoside phosphorylase: HVMH_1677.
L-Asparagine <=> L-Aspartate. L-Asparagine + H2O <=> L-Aspartate + Ammonia (R00485, EC 3.5.1.1). Catalysed by L-asparaginase: HVMH_1239.
Sulfate <=> Adenylyl sulfate. ATP + Sulfate <=> Diphosphate + Adenylyl sulfate (R00529, EC 2.7.7.4). Catalysed by sulfate adenylyltransferase subunit 1: cysN (HVMH_0816); sulfate adenylyltransferase subunit 2: cysD (HVMH_0815).
L-Asparagine <=> L-Aspartate. ATP + L-Aspartate + L-Glutamine + H2O <=> AMP + Diphosphate + L-Asparagine + L-Glutamate (R00578, EC 6.3.5.4). Catalysed by asparagine synthase (glutamine-hydrolysing): HVMH_0733.
Ethanol <=> Acetaldehyde. Ethanol + NADP+ <=> Acetaldehyde + NADPH + H+ (R00746, EC 1.1.1.2). Catalysed by alcohol dehydrogenase (NADP+): HVMH_1154, HVMH_1156.
5-Phosphoribosylamine <=> 5-Phospho-alpha-D-ribose 1-diphosphate. 5-Phosphoribosylamine + Diphosphate + L-Glutamate <=> L-Glutamine + 5-Phospho-alpha-D-ribose 1-diphosphate + H2O (R01072, EC 2.4.2.14). Catalysed by amidophosphoribosyltransferase: purF (HVMH_1584).
L-Leucine <=> 4-Methyl-2-oxopentanoate. L-Leucine + 2-Oxoglutarate <=> 4-Methyl-2-oxopentanoate + L-Glutamate (R01090, EC 2.6.1.42). Catalysed by branched-chain amino acid aminotransferase: ilvE_1, ilvE_2.
beta-D-Glucose <=> beta-D-Glucose 6-phosphate. ATP + beta-D-Glucose <=> ADP + beta-D-Glucose 6-phosphate (R01600, EC 2.7.1.2). Catalysed by glucokinase: glk.
Apo-[acyl-carrier protein] <=> Acyl-carrier protein. CoA + Apo-[acyl-carrier protein] <=> Adenosine 3',5'-bisphosphate + Acyl-carrier protein (R01625, EC 2.7.8.7). Catalysed by holo-[acyl-carrier protein] synthase: acpS (HVMH_0840).
alpha-D-Glucose <=> alpha-D-Glucose 6-phosphate. ATP + alpha-D-Glucose <=> ADP + alpha-D-Glucose 6-phosphate (R01786, EC 2.7.1.2). Catalysed by glucokinase: glk.
N-Acetylornithine <=> N-Acetyl-L-glutamate 5-semialdehyde. N-Acetylornithine + 2-Oxoglutarate <=> N-Acetyl-L-glutamate 5-semialdehyde + L-Glutamate (R02283, EC 2.6.1.11). Catalysed by acetylornithine/N-succinyldiaminopimelate aminotransferase: argD (HVMH_0671).
5-Phosphoribosylamine <=> 5'-Phosphoribosylglycinamide. ATP + 5-Phosphoribosylamine + Glycine <=> ADP + Orthophosphate + 5'-Phosphoribosylglycinamide (R04144, EC 6.3.4.13). Catalysed by phosphoribosylamine---glycine ligase: purD (HVMH_1947).
5'-Phosphoribosylglycinamide <=> 5'-Phosphoribosyl-N-formylglycinamide. 10-Formyltetrahydrofolate + 5'-Phosphoribosylglycinamide <=> Tetrahydrofolate + 5'-Phosphoribosyl-N-formylglycinamide (R04325, EC 2.1.2.2). Catalysed by phosphoribosylglycinamide formyltransferase 1: purN (HVMH_1056).
5'-Phosphoribosyl-N-formylglycinamide <=> 2-(Formamido)-N1-(5'-phosphoribosyl)acetamidine. ATP + 5'-Phosphoribosyl-N-formylglycinamide + L-Glutamine + H2O <=> ADP + Orthophosphate + 2-(Formamido)-N1-(5'-phosphoribosyl)acetamidine + L-Glutamate (R04463, EC 6.3.5.3). Catalysed by phosphoribosylformylglycinamidine synthase: purL (HVMH_0779).
2-(Formamido)-N1-(5'-phosphoribosyl)acetamidine <=> Aminoimidazole ribotide. ATP + 2-(Formamido)-N1-(5'-phosphoribosyl)acetamidine <=> ADP + Orthophosphate + Aminoimidazole ribotide (R04208, EC 6.3.3.1). Catalysed by phosphoribosylformylglycinamidine cyclo-ligase: purM (HVMH_1057).
Aminoimidazole ribotide <=> 5-Carboxyamino-1-(5-phospho-D-ribosyl)imidazole. ATP + Aminoimidazole ribotide + HCO3- <=> ADP + Orthophosphate + 5-Carboxyamino-1-(5-phospho-D-ribosyl)imidazole (R07404, EC 6.3.4.18). Catalysed by 5-(carboxyamino)imidazole ribonucleotide synthase: purK (HVMH_0442).
5-Carboxyamino-1-(5-phospho-D-ribosyl)imidazole <=> 1-(5-Phospho-D-ribosyl)-5-amino-4-imidazolecarboxylate (R07405, EC 5.4.99.18). Catalysed by 5-(carboxyamino)imidazole ribonucleotide mutase: purE (HVMH_0441).
1-(5-Phospho-D-ribosyl)-5-amino-4-imidazolecarboxylate <=> 1-(5'-Phosphoribosyl)-5-amino-4-(N-succinocarboxamide)-imidazole. ATP + 1-(5-Phospho-D-ribosyl)-5-amino-4-imidazolecarboxylate + L-Aspartate <=> ADP + Orthophosphate + 1-(5'-Phosphoribosyl)-5-amino-4-(N-succinocarboxamide)-imidazole (R04591, EC 6.3.2.6). Catalysed by phosphoribosylaminoimidazole-succinocarboxamide synthase: purC (HVMH_0303).
1-(5'-Phosphoribosyl)-5-amino-4-(N-succinocarboxamide)-imidazole <=> 1-(5'-Phosphoribosyl)-5-amino-4-imidazolecarboxamide. 1-(5'-Phosphoribosyl)-5-amino-4-(N-succinocarboxamide)-imidazole <=> Fumarate + 1-(5'-Phosphoribosyl)-5-amino-4-imidazolecarboxamide (R04559, EC 4.3.2.2). Catalysed by adenylosuccinate lyase: purB (HVMH_1147).
1-(5'-Phosphoribosyl)-5-amino-4-imidazolecarboxamide <=> 1-(5'-Phosphoribosyl)-5-formamido-4-imidazolecarboxamide. 10-Formyltetrahydrofolate + 1-(5'-Phosphoribosyl)-5-amino-4-imidazolecarboxamide <=> Tetrahydrofolate + 1-(5'-Phosphoribosyl)-5-formamido-4-imidazolecarboxamide (R04560, EC 2.1.2.3). Catalysed by phosphoribosylaminoimidazolecarboxamide formyltransferase / IMP cyclohydrolase: purH.
5'-Phosphoribosylglycinamide <=> 5'-Phosphoribosyl-N-formylglycinamide. Formate + ATP + 5'-Phosphoribosylglycinamide <=> ADP + Orthophosphate + 5'-Phosphoribosyl-N-formylglycinamide (R06974, EC 6.3.1.21). Catalysed by phosphoribosylglycinamide formyltransferase 2: purT (HVMH_2242).
2-Octaprenyl-6-methoxy-1,4-benzoquinone <=> 2-Octaprenyl-3-methyl-6-methoxy-1,4-benzoquinone. 2-Octaprenyl-6-methoxy-1,4-benzoquinone + S-Adenosyl-L-methionine <=> 2-Octaprenyl-3-methyl-6-methoxy-1,4-benzoquinone + S-Adenosyl-L-homocysteine (R04990). Catalysed by demethylmenaquinone methyltransferase / 2-methoxy-6-polyprenyl-1,4-benzoquinol methylase: ubiE.
2-Octaprenyl-3-methyl-5-hydroxy-6-methoxy-1,4-benzoquinone <=> Ubiquinone-8. 2-Octaprenyl-3-methyl-5-hydroxy-6-methoxy-1,4-benzoquinone + S-Adenosyl-L-methionine <=> Ubiquinone-8 + S-Adenosyl-L-homocysteine (R05614, EC 2.1.1.64). Catalysed by 2-polyprenyl-6-hydroxyphenyl methylase / 3-demethylubiquinone-9 3-methyltransferase: ubiG.
UDP-glucose <=> D-Glucose 1-phosphate. UTP + D-Glucose 1-phosphate <=> Diphosphate + UDP-glucose (R00289, EC 2.7.7.9). Catalysed by UTP--glucose-1-phosphate uridylyltransferase: galU (HVMH_0746).
D-Fructose <=> D-Fructose 6-phosphate. ATP + D-Fructose <=> ADP + D-Fructose 6-phosphate (R00760, EC 2.7.1.4). Catalysed by fructokinase: scrK (HVMH_0658), HVMH_1732.
UDP-glucose <=> Sucrose 6'-phosphate. UDP-glucose + D-Fructose 6-phosphate <=> UDP + Sucrose 6'-phosphate (R00766, EC 2.4.1.14). Catalysed by sucrose-phosphate synthase: sps (HVMH_0656).
Sucrose 6'-phosphate <=> Sucrose. Sucrose 6'-phosphate + H2O <=> Sucrose + Orthophosphate (R00805, EC 3.1.3.24). Catalysed by sucrose-6-phosphatase: HVMH_0657.
Enzyme N6-(dihydrolipoyl)lysine + NAD+ <=> Enzyme N6-(lipoyl)lysine + NADH + H+ (R07618, EC 1.8.1.4). Catalysed by dihydrolipoyl dehydrogenase: lpdA, HVMH_1613.

Other genes on the map:
plsX (HVMH_1632): phosphate acyltransferase [K03621; EC 2.3.1.274]

Name of this pathway: Biosynthesis of secondary metabolites - Hydrogenovibrio marinus
KEGG pathway hmar01110

Modules complete in this genome:
Valine/isoleucine biosynthesis, pyruvate => valine / 2-oxobutanoate => isoleucine (M00019)
Shikimate pathway, phosphoenolpyruvate + erythrose-4P => chorismate (M00022)
Tryptophan biosynthesis, chorismate => tryptophan (M00023)
C10-C20 isoprenoid biosynthesis, bacteria (M00364)
Histidine biosynthesis, PRPP => histidine (M00026)
Threonine biosynthesis, aspartate => homoserine => threonine (M00018)
Heme biosynthesis, plants and bacteria, glutamate => heme (M00121)
Leucine biosynthesis, 2-oxoisovalerate => 2-oxoisocaproate (M00432)
Siroheme biosynthesis, glutamyl-tRNA => siroheme (M00846)

Related pathways:
Glycolysis / Gluconeogenesis; Citrate cycle (TCA cycle); Pentose phosphate pathway; Ubiquinone and other terpenoid-quinone biosynthesis; Arginine biosynthesis; Purine metabolism; Alanine, aspartate and glutamate metabolism; Glycine, serine and threonine metabolism; Monobactam biosynthesis; Cysteine and methionine metabolism; Valine, leucine and isoleucine degradation; Valine, leucine and isoleucine biosynthesis; Lysine biosynthesis; Carbapenem biosynthesis; Histidine metabolism; Phenylalanine, tyrosine and tryptophan biosynthesis; Novobiocin biosynthesis; Cyanoamino acid metabolism; Starch and sucrose metabolism; Streptomycin biosynthesis; Glycerophospholipid metabolism; Glyoxylate and dicarboxylate metabolism; Butanoate metabolism; Riboflavin metabolism; Pantothenate and CoA biosynthesis; Porphyrin metabolism; Terpenoid backbone biosynthesis; Biosynthesis of various plant secondary metabolites
